Glycerophospholipid metabolism in Listeria monocytogenes (part 2 of 2)
Subsystem of Listeria_monocytogenes_Finland_1988 (opencobra/cobratoolbox), a genome-scale metabolic model of Listeria monocytogenes. It holds 164 reactions and 20 genes.

- UDPglucose + Monoglucosyl-1,2 dianteisoheptadecanoylglycerol ⇌ proton + UDP + Diglucosyl-1,2 dianteisoheptadecanoylglycerol in the cytosol. anteisoheptadecanoyl-UDP-glucosyltransferase (diglucosyl), no gene assigned.
- ATP + 1,2-Dianteisoheptadecanoyl-sn-glycerol → proton + ADP + 1,2-dianteisoheptadecanoyl-sn-glycerol 3-phosphate (14-methyl-hexadecanoyl, anteiso-C17) in the cytosol. anteisoheptadecanoyl-Diacylglycerol kinase, encoded by 393127.9.peg.1471.
- proton + fa1coa,Iso-C14:0 CoA Isotetradecanoyl-CoA + Glycerol 3-phosphate → Coenzyme A + 1-isotetradecanoyl-sn-glycerol 3-phosphate (12-methyl-tridecanoyl, iso-C14) in the cytosol. isotetradecanoyl-glycerol-3-phosphate O-acyltransferase, encoded by (393127.9.peg.1288 or 393127.9.peg.1287) and (393127.9.peg.1826 or 393127.9.peg.1827).
- fa1coa,Iso-C14:0 CoA Isotetradecanoyl-CoA + 1-isotetradecanoyl-sn-glycerol 3-phosphate (12-methyl-tridecanoyl, iso-C14) → proton + Coenzyme A + 1,2-diisotetradecanoyl-sn-glycerol 3-phosphate (12-methyl-tridecanoyl, iso-C14) in the cytosol. isotetradecanoyl-1-acylglycerol-3-phosphate O-acyltransferase, encoded by 393127.9.peg.1658.
- proton + 1,2-diisotetradecanoyl-sn-glycerol 3-phosphate (12-methyl-tridecanoyl, iso-C14) + CTP → Diphosphate + CDP-1,2-diisotetradecanoylglycerol (12-methyl-tridecanoyl, iso-C14) in the cytosol. isotetradecanoyl-phosphatidate cytidylyltransferase, encoded by 393127.9.peg.1322.
- CDP-1,2-diisotetradecanoylglycerol (12-methyl-tridecanoyl, iso-C14) + Glycerol 3-phosphate → proton + CMP + Phosphatidylglycerophosphate (12-methyltridecanoyl, iso-C14) in the cytosol. isotetradecanoyl-CDPdiacylglycerolsn-glycerol-3-phosphate 3-phosphatidyltransferase, encoded by 393127.9.peg.1402.
- proton + fa3coa,Iso-C15:0 CoA Isopentadecanoyl-CoA + Glycerol 3-phosphate → Coenzyme A + 1-isopentadecanoyl-sn-glycerol 3-phosphate (13-methyl-tetradecanoyl, iso-C15) in the cytosol. isopentadecanoyl-glycerol-3-phosphate O-acyltransferase, encoded by (393127.9.peg.1288 or 393127.9.peg.1287) and (393127.9.peg.1826 or 393127.9.peg.1827).
- fa3coa,Iso-C15:0 CoA Isopentadecanoyl-CoA + 1-isopentadecanoyl-sn-glycerol 3-phosphate (13-methyl-tetradecanoyl, iso-C15) → proton + Coenzyme A + 1,2-diisopentadecanoyl-sn-glycerol 3-phosphate (13-methyl-tetradecanoyl, iso-C15) in the cytosol. isopentadecanoyl-1-acylglycerol-3-phosphate O-acyltransferase, encoded by 393127.9.peg.1658.
- proton + 1,2-diisopentadecanoyl-sn-glycerol 3-phosphate (13-methyl-tetradecanoyl, iso-C15) + CTP → Diphosphate + CDP-1,2-diisopentadecanoylglycerol (13-methyl-tetradecanoyl, iso-C15) in the cytosol. isopentadecanoyl-phosphatidate cytidylyltransferase, encoded by 393127.9.peg.1322.
- CDP-1,2-diisopentadecanoylglycerol (13-methyl-tetradecanoyl, iso-C15) + Glycerol 3-phosphate → proton + CMP + Phosphatidylglycerophosphate (13-methyltetradecanoyl, iso-C15) in the cytosol. isopentadecanoyl-CDPdiacylglycerolsn-glycerol-3-phosphate 3-phosphatidyltransferase, encoded by 393127.9.peg.1402.
- proton + fa6coa,Iso-C16:0 CoA Isohexadecanoyl-CoA + Glycerol 3-phosphate → Coenzyme A + 1-isohexadecanoyl-sn-glycerol 3-phosphate (14-methyl-pentadecanoyl, iso-C16) in the cytosol. isohexadecanoyl-glycerol-3-phosphate O-acyltransferase, encoded by (393127.9.peg.1288 or 393127.9.peg.1287) and (393127.9.peg.1826 or 393127.9.peg.1827).
- fa6coa,Iso-C16:0 CoA Isohexadecanoyl-CoA + 1-isohexadecanoyl-sn-glycerol 3-phosphate (14-methyl-pentadecanoyl, iso-C16) → proton + Coenzyme A + 1,2-diisohexadecanoyl-sn-glycerol 3-phosphate (14-methyl-pentadecanoyl, iso-C16) in the cytosol. isohexadecanoyl-1-acylglycerol-3-phosphate O-acyltransferase, encoded by 393127.9.peg.1658.
- proton + 1,2-diisohexadecanoyl-sn-glycerol 3-phosphate (14-methyl-pentadecanoyl, iso-C16) + CTP → Diphosphate + CDP-1,2-diisohexadecanoylglycerol (14-methyl-pentadecanoyl, iso-C16) in the cytosol. isohexadecanoyl-phosphatidate cytidylyltransferase, encoded by 393127.9.peg.1322.
- CDP-1,2-diisohexadecanoylglycerol (14-methyl-pentadecanoyl, iso-C16) + Glycerol 3-phosphate → proton + CMP + Phosphatidylglycerophosphate (14-methylpentadecanoyl, iso-C16) in the cytosol. isohexadecanoyl-CDPdiacylglycerolsn-glycerol-3-phosphate 3-phosphatidyltransferase, encoded by 393127.9.peg.1402.
- fa11coa, Iso-C17:0 CoA Isoheptadecanoyl-CoA + Glycerol 3-phosphate → Coenzyme A + 1-isoheptadecanoyl-sn-glycerol 3-phosphate (15-methyl-hexadecanoyl, iso-C17) in the cytosol. isoheptadecanoyl-glycerol-3-phosphate O-acyltransferase, encoded by (393127.9.peg.1288 or 393127.9.peg.1287) and (393127.9.peg.1826 or 393127.9.peg.1827).
- fa11coa, Iso-C17:0 CoA Isoheptadecanoyl-CoA + 1-isoheptadecanoyl-sn-glycerol 3-phosphate (15-methyl-hexadecanoyl, iso-C17) → Coenzyme A + 1,2-diisoheptadecanoyl-sn-glycerol 3-phosphate (15-methyl-hexadecanoyl, iso-C17) in the cytosol. isoheptadecanoyl-1-acylglycerol-3-phosphate O-acyltransferase, encoded by 393127.9.peg.1658.
- proton + 1,2-diisoheptadecanoyl-sn-glycerol 3-phosphate (15-methyl-hexadecanoyl, iso-C17) + CTP → Diphosphate + CDP-1,2-diisoheptadecanoylglycerol (15-methyl-hexadecanoyl, iso-C17) in the cytosol. isoheptadecanoyl-phosphatidate cytidylyltransferase, encoded by 393127.9.peg.1322.
- CDP-1,2-diisoheptadecanoylglycerol (15-methyl-hexadecanoyl, iso-C17) + Glycerol 3-phosphate → proton + CMP + Phosphatidylglycerophosphate (15-methyl-hexadecanoyl, iso-C17) in the cytosol. isoheptadecanoyl-CDPdiacylglycerolsn-glycerol-3-phosphate 3-phosphatidyltransferase, encoded by 393127.9.peg.1402.
- Water + Phosphatidylglycerophosphate (15-methyl-hexadecanoyl, iso-C17) → hydrogenphosphate + Phosphatidylglycerol (15-methyl-hexadecanoyl, iso-C17) in the cytosol. isoheptadecanoyl-Phosphatidylglycerophosphate phosphohydrolase, no gene assigned.
- CDP-1,2-diisoheptadecanoylglycerol (15-methyl-hexadecanoyl, iso-C17) + L-serine → proton + CMP + Phosphatidylserine (15-methyl-hexadecanoyl, iso-C17) in the cytosol. isoheptadecanoyl-CDPdiacylglycerol-serine O-phosphatidyltransferase, no gene assigned.
- proton + Phosphatidylserine (15-methyl-hexadecanoyl, iso-C17) → carbon dioxide + Phosphatidylethanolamine (15-methyl-hexadecanoyl, iso-C17) in the cytosol. isoheptadecanoyl-phosphatidylserine decarboxylase, no gene assigned.
- Water + 1,2-diisoheptadecanoyl-sn-glycerol 3-phosphate (15-methyl-hexadecanoyl, iso-C17) → hydrogenphosphate + 1,2-Diisoheptadecanoyl-sn-glycerol in the cytosol. isoheptadecanoyl-phosphatidic acid phosphatase, no gene assigned.
- ATP + 1,2-Diisoheptadecanoyl-sn-glycerol → proton + ADP + 1,2-diisoheptadecanoyl-sn-glycerol 3-phosphate (15-methyl-hexadecanoyl, iso-C17) in the cytosol. isoheptadecanoyl-Diacylglycerol kinase, encoded by 393127.9.peg.1471.
- proton + CTP + Glycerol 3-phosphate → Diphosphate + CDPglycerol in the cytosol. glycerol-3-phosphate cytidylyltransferase (EC 2.7.7.39), encoded by 393127.9.peg.1104.
- Nicotinamide adenine dinucleotide + Glycerol 3-phosphate ⇌ proton + Nicotinamide adenine dinucleotide - reduced + Dihydroxyacetone phosphate in the cytosol. glycerol-3-phosphate dehydrogenase (NAD) (EC 1.1.1.8, 1.1.1.94), encoded by 393127.9.peg.1954.
- Nicotinamide adenine dinucleotide phosphate + Glycerol 3-phosphate ⇌ proton + Nicotinamide adenine dinucleotide phosphate - reduced + Dihydroxyacetone phosphate in the cytosol. glycerol-3-phosphate dehydrogenase (NADP) (EC 1.1.1.94), encoded by 393127.9.peg.1954.
- Flavin adenine dinucleotide oxidized + Glycerol 3-phosphate ⇌ Flavin adenine dinucleotide reduced + Dihydroxyacetone phosphate in the cytosol. glycerol 3 phosphate dehydrogenase FAD, encoded by 393127.9.peg.1298.
- Ubiquinone-8 + Glycerol 3-phosphate → Ubiquinol-8 + Dihydroxyacetone phosphate in the cytosol. glycerol-3-phosphate dehydrogenase (ubiquinone-8), encoded by 393127.9.peg.1298.
- Menaquinone 8 + Glycerol 3-phosphate → Menaquinol 8 + Dihydroxyacetone phosphate in the cytosol. glycerol-3-phosphate dehydrogenase (menaquinone-8), encoded by 393127.9.peg.1298.
- 2-Demethylmenaquinone 8 + Glycerol 3-phosphate → Dihydroxyacetone phosphate + 2-Demethylmenaquinol 8 in the cytosol. glycerol-3-phosphate dehydrogenase (demethylmenaquinone-8) (EC 1.1.99.5), encoded by 393127.9.peg.1298.
- CDP-1,2-dioctadecanoylglycerol + L-serine → proton + CMP + phosphatidylserine (dioctadecanoyl, n-C18:0) in the cytosol. Phosphatidylserine syntase (n-C18:0) (EC 2.7.8.8), no gene assigned.
- proton + phosphatidylserine (dioctadecanoyl, n-C18:0) → carbon dioxide + phosphatidylethanolamine (dioctadecanoyl, n-C18:0) in the cytosol. Phosphatidylserine decarboxylase (n-C18:0) (EC 4.1.1.65), no gene assigned.
- Water + Acetyl-CoA + 2,3,4,5-Tetrahydrodipicolinate ⇌ Coenzyme A + N Acetyl L 2 amino 6 oxopimelate in the cytosol. apolipoprotein N acyl transferase, encoded by 393127.9.peg.1025.
- ATP + 1,2-Diacyl-sn-glycerol (didodecanoyl, n-C12:0) → proton + ADP + 1,2-didodecanoyl-sn-glycerol 3-phosphate in the cytosol. diacylglycerol kinase (n-C12:0), encoded by 393127.9.peg.1471.
- ATP + 1,2-Diacyl-sn-glycerol (ditetradecanoyl, n-C14:0) → proton + ADP + 1,2-ditetradecanoyl-sn-glycerol 3-phosphate in the cytosol. diacylglycerol kinase (n-C14:0), encoded by 393127.9.peg.1471.
- ATP + 1,2-Diacyl-sn-glycerol (ditetradec-7-enoyl, n-C14:1) → proton + ADP + 1,2-ditetradec-7-enoyl-sn-glycerol 3-phosphate in the cytosol. diacylglycerol kinase (n-C14:1), encoded by 393127.9.peg.1471.
- ATP + 1,2-Diacyl-sn-glycerol (dihexadecanoyl, n-C16:0) → proton + ADP + 1,2-dihexadecanoyl-sn-glycerol 3-phosphate in the cytosol. diacylglycerol kinase (n-C16:0) (EC 2.7.1.107), encoded by 393127.9.peg.1471.
- ATP + 1,2-Diacyl-sn-glycerol (dihexadec-9-enoyl, n-C16:1) → proton + ADP + 1,2-dihexadec-9-enoyl-sn-glycerol 3-phosphate in the cytosol. diacylglycerol kinase (n-C16:1), encoded by 393127.9.peg.1471.
- ATP + 1,2-Diacyl-sn-glycerol (dioctadec-11-enoyl, n-C18:1) → proton + ADP + 1,2-dioctadec-11-enoyl-sn-glycerol 3-phosphate in the cytosol. diacylglycerol kinase (n-C18:1), encoded by 393127.9.peg.1471.
- Water + sn-Glycero-3-phosphocholine → proton + Choline + Glycerol 3-phosphate in the cytosol. Glycerophosphodiester phosphodiesterase (Glycerophosphocholine) (EC 3.1.4.2, 3.1.4.46), encoded by 393127.9.peg.1297 or 393127.9.peg.620.
- ATP + 1,2-Dianteisopentadecanoyl-sn-glycerol → proton + ADP + 1,2-dianteisopentadecanoyl-sn-glycerol 3-phosphate (12-methyl-tetradecanoyl, anteiso-C15) in the cytosol. anteisopentadecanoyl-Diacylglycerol kinase, encoded by 393127.9.peg.1471.
- ATP + 1,2-Diisohexadecanoyl-sn-glycerol → proton + ADP + 1,2-diisohexadecanoyl-sn-glycerol 3-phosphate (14-methyl-pentadecanoyl, iso-C16) in the cytosol. isohexadecanoyl-Diacylglycerol kinase, encoded by 393127.9.peg.1471.
- ATP + 1,2-Diisopentadecanoyl-sn-glycerol → proton + ADP + 1,2-diisopentadecanoyl-sn-glycerol 3-phosphate (13-methyl-tetradecanoyl, iso-C15) in the cytosol. isopentadecanoyl-Diacylglycerol kinase, encoded by 393127.9.peg.1471.
- ATP + 1,2-Diisotetradecanoyl-sn-glycerol → proton + ADP + 1,2-diisotetradecanoyl-sn-glycerol 3-phosphate (12-methyl-tridecanoyl, iso-C14) in the cytosol. isotetradecanoyl-Diacylglycerol kinase, encoded by 393127.9.peg.1471.
- Water + 1-Acyl-sn-glycero-3-phosphoethanolamine (n-C12:0) → proton + laurate + sn-Glycero-3-phosphoethanolamine in the cytosol. Lysophospholipase L1 (2-acylglycerophosphoethanolamine, n-C12:0), encoded by 393127.9.peg.1260.
- Water + sn-Glycero-3-phosphoethanolamine → proton + Ethanolamine + Glycerol 3-phosphate in the cytosol. Glycerophosphodiester phosphodiesterase (Glycerophosphoethanolamine) (EC 3.1.4.2, 3.1.4.46), encoded by 393127.9.peg.1297 or 393127.9.peg.620.
- Water + 1-Acyl-sn-glycero-3-phosphoethanolamine (n-C14:0) → proton + tetradecanoate (n-C14:0) + sn-Glycero-3-phosphoethanolamine in the cytosol. Lysophospholipase L1 (2-acylglycerophosphoethanolamine, n-C14:0), encoded by 393127.9.peg.1260.
- Water + 1-Acyl-sn-glycero-3-phosphoethanolamine (n-C14:1) → proton + sn-Glycero-3-phosphoethanolamine + tetradecenoate (n-C14:1) in the cytosol. Lysophospholipase L1 (2-acylglycerophosphoethanolamine, n-C14:1), encoded by 393127.9.peg.1260.
- Water + 1-Acyl-sn-glycero-3-phosphoethanolamine (n-C16:0) → proton + Hexadecanoate (n-C16:0) + sn-Glycero-3-phosphoethanolamine in the cytosol. Lysophospholipase L1 (2-acylglycerophosphoethanolamine, n-C16:0), encoded by 393127.9.peg.1260.
- Water + 1-Acyl-sn-glycero-3-phosphoethanolamine (n-C16:1) → proton + Hexadecenoate (n-C16:1) + sn-Glycero-3-phosphoethanolamine in the cytosol. Lysophospholipase L1 (2-acylglycerophosphoethanolamine, n-C16:1), encoded by 393127.9.peg.1260.
- Water + 1-Acyl-sn-glycero-3-phosphoethanolamine (n-C18:0) → proton + octadecanoate (n-C18:0) + sn-Glycero-3-phosphoethanolamine in the cytosol. Lysophospholipase L1 (2-acylglycerophosphoethanolamine, n-C18:0), encoded by 393127.9.peg.1260.
- Water + 1-Acyl-sn-glycero-3-phosphoethanolamine (n-C18:1) → proton + octadecenoate (n-C18:1) + sn-Glycero-3-phosphoethanolamine in the cytosol. Lysophospholipase L1 (2-acylglycerophosphoethanolamine, n-C18:1), encoded by 393127.9.peg.1260.
- Water + 1-Acyl-sn-glycero-3-phosphoglycerol (n-C12:0) → proton + laurate + Glycerophosphoglycerol in the cytosol. Lysophospholipase L1 (2-acylglycerophosphoglycerol, n-C12:0), encoded by 393127.9.peg.1260.
- Water + Glycerophosphoglycerol → proton + Glycerol + Glycerol 3-phosphate in the cytosol. Glycerophosphodiester phosphodiesterase (Glycerophosphoglycerol) (EC 3.1.4.46), encoded by 393127.9.peg.1297 or 393127.9.peg.620.
- Water + 1-Acyl-sn-glycero-3-phosphoglycerol (n-C14:0) → proton + tetradecanoate (n-C14:0) + Glycerophosphoglycerol in the cytosol. Lysophospholipase L1 (2-acylglycerophosphoglycerol, n-C14:0), encoded by 393127.9.peg.1260.
- Water + 1-Acyl-sn-glycero-3-phosphoglycerol (n-C14:1) → proton + Glycerophosphoglycerol + tetradecenoate (n-C14:1) in the cytosol. Lysophospholipase L1 (2-acylglycerophosphoglycerol, n-C14:1), encoded by 393127.9.peg.1260.
- Water + 1-Acyl-sn-glycero-3-phosphoglycerol (n-C16:0) → proton + Hexadecanoate (n-C16:0) + Glycerophosphoglycerol in the cytosol. Lysophospholipase L1 (2-acylglycerophosphoglycerol, n-C16:0), encoded by 393127.9.peg.1260.
- Water + 1-Acyl-sn-glycero-3-phosphoglycerol (n-C16:1) → proton + Hexadecenoate (n-C16:1) + Glycerophosphoglycerol in the cytosol. Lysophospholipase L1 (2-acylglycerophosphoglycerol, n-C16:1), encoded by 393127.9.peg.1260.
- Water + 1-Acyl-sn-glycero-3-phosphoglycerol (n-C18:0) → proton + octadecanoate (n-C18:0) + Glycerophosphoglycerol in the cytosol. Lysophospholipase L1 (2-acylglycerophosphoglycerol, n-C18:0), encoded by 393127.9.peg.1260.
- Water + 1-Acyl-sn-glycero-3-phosphoglycerol (n-C18:1) → proton + octadecenoate (n-C18:1) + Glycerophosphoglycerol in the cytosol. Lysophospholipase L1 (2-acylglycerophosphoglycerol, n-C18:1), encoded by 393127.9.peg.1260.
- Water + 2-dodecanoyl-sn-glycerol 3-phosphate → 2 proton + laurate + Glycerol 3-phosphate in the cytosol. Lysophospholipase L2 (2-acylglycerophosphotidate, n-C12:0) (EC 3.1.1.5), encoded by 393127.9.peg.1260.
- Water + 2-tetradecanoyl-sn-glycerol 3-phosphate → 2 proton + tetradecanoate (n-C14:0) + Glycerol 3-phosphate in the cytosol. Lysophospholipase L2 (2-acylglycerophosphotidate, n-C14:0) (EC 3.1.1.5), encoded by 393127.9.peg.1260.
- Water + 2-tetradec-7-enoyl-sn-glycerol 3-phosphate → 2 proton + Glycerol 3-phosphate + tetradecenoate (n-C14:1) in the cytosol. Lysophospholipase L2 (2-acylglycerophosphotidate, n-C14:1) (EC 3.1.1.5), encoded by 393127.9.peg.1260.
- Water + 2-hexadecanoyl-sn-glycerol 3-phosphate → 2 proton + Hexadecanoate (n-C16:0) + Glycerol 3-phosphate in the cytosol. Lysophospholipase L2 (2-acylglycerophosphotidate, n-C16:0) (EC 3.1.1.5), encoded by 393127.9.peg.1260.
- Water + 2-hexadec-9-enoyl-sn-glycerol 3-phosphate → 2 proton + Hexadecenoate (n-C16:1) + Glycerol 3-phosphate in the cytosol. Lysophospholipase L2 (2-acylglycerophosphotidate, n-C16:1), encoded by 393127.9.peg.1260.
- Water + 2-octadecanoyl-sn-glycerol 3-phosphate → 2 proton + octadecanoate (n-C18:0) + Glycerol 3-phosphate in the cytosol. Lysophospholipase L2 (2-acylglycerophosphotidate, n-C18:0) (EC 3.1.1.5), encoded by 393127.9.peg.1260.
- Water + 2-octadec-11-enoyl-sn-glycerol 3-phosphate → 2 proton + octadecenoate (n-C18:1) + Glycerol 3-phosphate in the cytosol. Lysophospholipase L2 (2-acylglycerophosphotidate, n-C18:1), encoded by 393127.9.peg.1260.
- Water + 2-Acyl-sn-glycero-3-phosphoethanolamine (n-C12:0) → proton + laurate + sn-Glycero-3-phosphoethanolamine in the cytosol. Lysophospholipase L2 (2-acylglycerophosphoethanolamine, n-C12:0), encoded by 393127.9.peg.1260.
- Water + 2-Acyl-sn-glycero-3-phosphoethanolamine (n-C14:0) → proton + tetradecanoate (n-C14:0) + sn-Glycero-3-phosphoethanolamine in the cytosol. Lysophospholipase L2 (2-acylglycerophosphoethanolamine, n-C14:0), encoded by 393127.9.peg.1260.
- Water + 2-Acyl-sn-glycero-3-phosphoethanolamine (n-C14:1) → proton + sn-Glycero-3-phosphoethanolamine + tetradecenoate (n-C14:1) in the cytosol. Lysophospholipase L2 (2-acylglycerophosphoethanolamine, n-C14:1), encoded by 393127.9.peg.1260.
- Water + 2-Acyl-sn-glycero-3-phosphoethanolamine (n-C16:0) → proton + Hexadecanoate (n-C16:0) + sn-Glycero-3-phosphoethanolamine in the cytosol. Lysophospholipase L2 (2-acylglycerophosphoethanolamine, n-C16:0) (EC 3.1.1.5), encoded by 393127.9.peg.1260.
- Water + 2-Acyl-sn-glycero-3-phosphoethanolamine (n-C16:1) → proton + Hexadecenoate (n-C16:1) + sn-Glycero-3-phosphoethanolamine in the cytosol. Lysophospholipase L2 (2-acylglycerophosphoethanolamine, n-C16:1), encoded by 393127.9.peg.1260.
- Water + 2-Acyl-sn-glycero-3-phosphoethanolamine (n-C18:0) → proton + octadecanoate (n-C18:0) + sn-Glycero-3-phosphoethanolamine in the cytosol. Lysophospholipase L2 (2-acylglycerophosphoethanolamine, n-C18:0) (EC 3.1.1.5), encoded by 393127.9.peg.1260.
- Water + 2-Acyl-sn-glycero-3-phosphoethanolamine (n-C18:1) → proton + octadecenoate (n-C18:1) + sn-Glycero-3-phosphoethanolamine in the cytosol. Lysophospholipase L2 (2-acylglycerophosphoethanolamine, n-C18:1), encoded by 393127.9.peg.1260.
- Water + 2-Acyl-sn-glycero-3-phosphoglycerol (n-C12:0) → proton + laurate + Glycerophosphoglycerol in the cytosol. Lysophospholipase L2 (2-acylglycerophosphoglycerol, n-C12:0), encoded by 393127.9.peg.1260.
- Water + 2-Acyl-sn-glycero-3-phosphoglycerol (n-C14:0) → proton + tetradecanoate (n-C14:0) + Glycerophosphoglycerol in the cytosol. Lysophospholipase L2 (2-acylglycerophosphoglycerol, n-C14:0), encoded by 393127.9.peg.1260.
- Water + 2-Acyl-sn-glycero-3-phosphoglycerol (n-C14:1) → proton + Glycerophosphoglycerol + tetradecenoate (n-C14:1) in the cytosol. Lysophospholipase L2 (2-acylglycerophosphoglycerol, n-C14:1), encoded by 393127.9.peg.1260.
- Water + 2-Acyl-sn-glycero-3-phosphoglycerol (n-C16:0) → proton + Hexadecanoate (n-C16:0) + Glycerophosphoglycerol in the cytosol. Lysophospholipase L2 (2-acylglycerophosphoglycerol, n-C16:0), encoded by 393127.9.peg.1260.
- Water + 2-Acyl-sn-glycero-3-phosphoglycerol (n-C16:1) → proton + Hexadecenoate (n-C16:1) + Glycerophosphoglycerol in the cytosol. Lysophospholipase L2 (2-acylglycerophosphoglycerol, n-C16:1), encoded by 393127.9.peg.1260.
- Water + 2-Acyl-sn-glycero-3-phosphoglycerol (n-C18:0) → proton + octadecanoate (n-C18:0) + Glycerophosphoglycerol in the cytosol. Lysophospholipase L2 (2-acylglycerophosphoglycerol, n-C18:0), encoded by 393127.9.peg.1260.
- Water + 2-Acyl-sn-glycero-3-phosphoglycerol (n-C18:1) → proton + octadecenoate (n-C18:1) + Glycerophosphoglycerol in the cytosol. Lysophospholipase L2 (2-acylglycerophosphoglycerol, n-C18:1), encoded by 393127.9.peg.1260.